Cardiolipin Biosynthesis CL(18:0/18:0/18:0/22:5(7Z,10Z,13Z,16Z,19Z)) (SMP0028027, PW028904)

Organism: Homo sapiens
Category: Metabolite Pathway / Metabolic

Description
Cardiolipin (CL) is an important component of the inner mitochondrial membrane where it constitutes about 20% of the total lipid composition. It is essential for the optimal function of numerous enzymes that are involved in mitochondrial energy metabolism. (Wikipedia) Cardiolipin biosynthesis occurs mainly in the mitochondria, but there also exists an alternative synthesis route for CDP-diacylglycerol that takes place in the endoplasmic reticulum. This second route may supplement this pathway. All membrane-localized enzymes are coloured dark green in the image. First, dihydroxyacetone phosphate (or glycerone phosphate) from glycolysis is used by the cytosolic enzyme glycerol-3-phosphate dehydrogenase [NAD(+)] to synthesize sn-glycerol 3-phosphate. Second, the mitochondrial outer membrane enzyme glycerol-3-phosphate acyltransferase esterifies an acyl-group to the sn-1 position of sn-glycerol 3-phosphate to form 1-acyl-sn-glycerol 3-phosphate (lysophosphatidic acid or LPA). Third, the enzyme 1-acyl-sn-glycerol-3-phosphate acyltransferase converts LPA into phosphatidic acid (PA or 1,2-diacyl-sn-glycerol 3-phosphate) by esterifying an acyl-group to the sn-2 position of the glycerol backbone. PA is then transferred to the inner mitochondrial membrane to continue cardiolipin synthesis. Fourth, magnesium-dependent phosphatidate cytidylyltransferase catalyzes the conversion of PA into CDP-diacylglycerol. Fifth, CDP-diacylglycerol--glycerol-3-phosphate 3-phosphatidyltransferase synthesizes phosphatidylglycerophosphate (PGP). Sixth, phosphatidylglycerophosphatase and protein-tyrosine phosphatase dephosphorylates PGP to form phosphatidylglycerol (PG). Last, cardiolipin synthase catalyzes the synthesis of cardiolipin by transferring a phosphatidyl group from a second CDP-diacylglycerol to PG. It requires a divalent metal cation cofactor.

Reactions
1. NADH + Dihydroxyacetone phosphate + Hydrogen Ion => NAD + Glycerol 3-phosphate; catalyst: Glycerol-3-phosphate dehydrogenase [NAD(+)], cytoplasmic (GPD1)
2. Stearoyl-CoA + Glycerol 3-phosphate => Coenzyme A + LPA(18:0/0:0); catalyst: Glycerol-3-phosphate acyltransferase 1, mitochondrial (GPAM)
3. Stearoyl-CoA + LPA(18:0/0:0) => Coenzyme A + PA(18:0/18:0); catalyst: 1-acyl-sn-glycerol-3-phosphate acyltransferase epsilon (AGPAT5)
4. Cytidine triphosphate + PA(18:0/18:0) => Pyrophosphate + CDP-DG(18:0/18:0); catalyst: Phosphatidate cytidylyltransferase 2 (CDS2); EC 2.7.7.41
5. CDP-DG(18:0/18:0) + Glycerol 3-phosphate => Cytidine monophosphate + PGP(18:0/18:0); catalyst: CDP-diacylglycerol--glycerol-3-phosphate 3-phosphatidyltransferase, mitochondrial (PGS1); EC 2.7.8.5
6. Water + PGP(18:0/18:0) => PG(18:0/18:0) + Phosphate; catalyst: Phosphatidylglycerophosphatase and protein-tyrosine phosphatase 1 (PTPMT1)
7. PG(18:0/18:0) + CDP-DG(18:0/22:5(7Z,10Z,13Z,16Z,19Z)) => Cytidine monophosphate + CL(18:0/18:0/18:0/22:5(7Z,10Z,13Z,16Z,19Z)); catalyst: Cardiolipin synthase (CRLS1)

Linked pathways
Glycolysis via Dihydroxyacetone phosphate

Proteins
Phosphatidate cytidylyltransferase 2 (CDS2, O95674); Cardiolipin synthase (CRLS1, Q9UJA2); CDP-diacylglycerol--glycerol-3-phosphate 3-phosphatidyltransferase, mitochondrial (PGS1, Q32NB8); Glycerol-3-phosphate acyltransferase 1, mitochondrial (GPAM, Q9HCL2); Glycerol-3-phosphate dehydrogenase [NAD(+)], cytoplasmic (GPD1, P21695); Phosphatidylglycerophosphatase and protein-tyrosine phosphatase 1 (PTPMT1, Q8WUK0); 1-acyl-sn-glycerol-3-phosphate acyltransferase epsilon (AGPAT5, Q9NUQ2)

Metabolites
CDP-DG(18:0/18:0); CDP-DG(18:0/22:5(7Z,10Z,13Z,16Z,19Z)); CL(18:0/18:0/18:0/22:5(7Z,10Z,13Z,16Z,19Z)); Coenzyme A; Cytidine monophosphate; Cytidine triphosphate; Dihydroxyacetone phosphate; Glycerol 3-phosphate; Hydrogen Ion; LPA(18:0/0:0); NAD; NADH; PA(18:0/18:0); PG(18:0/18:0); PGP(18:0/18:0); Phosphate; Pyrophosphate; Stearoyl-CoA; Water

References
PMID 16678169, PMID 21173190, PMID 22409430, PMID 18238778, PMID 16460752, PMID 24549054, PMID 7772607, PMID 14702039, PMID 17974005